One subsystem of KBase model GCF_000010165.1, a genome-scale metabolic model of Brevibacillus brevis NBRC 100599: 15 reactions and 23 genes.
The model file names no subsystems; reactions are grouped by the subsystem or pathway that their identifiers have in BiGG, VMH, KEGG or MetaCyc, so a group may be only a fragment of its pathway.

- CDP-glucose => H2O + CDP-4-dehydro-6-deoxy-D-glucose in the cytosol. CDPglucose 4,6-hydro-lyase (EC 4.2.1.45), encoded by BBR47_RS09050. KEGG R02426.
- H2O + N-Acetyl-D-glucosamine 6-phosphate <=> Acetate + D-Glucosamine phosphate in the cytosol. N-Acetyl-D-glucosamine-6-phosphate amidohydrolase (EC 3.5.1.25), encoded by BBR47_RS22490. KEGG R02059.
- H2O + D-Glucosamine phosphate => NH3 + D-fructose-6-phosphate in the cytosol. D-glucosamine-6-phosphate aminohydrolase (ketol isomerizing) (EC 3.5.99.6), encoded by BBR47_RS22820. KEGG R00765.
- D-Glucosamine1-phosphate <=> D-Glucosamine phosphate in the cytosol. D-Glucosamine 1-phosphate 1,6-phosphomutase (EC 5.4.2.10), encoded by BBR47_RS01665 and BBR47_RS18955. KEGG R02060.
- NADP + UDP-MurNAc <=> NADPH + H+ + UDP-N-acetylglucosamine enolpyruvate in the cytosol. UDP-N-acetylmuramate:NADP+ oxidoreductase (EC 1.1.1.158, 1.3.1.98), encoded by BBR47_RS19815 and BBR47_RS19210. KEGG R03192.
- UDP-N-acetylglucosamine + Phosphoenolpyruvate <=> Phosphate + UDP-N-acetylglucosamine enolpyruvate in the cytosol. Phosphoenolpyruvate:UDP-N-acetyl-D-glucosamine 1-carboxyvinyl-transferase (EC 2.5.1.7), encoded by BBR47_RS27165 and BBR47_RS19205 and BBR47_RS27435. KEGG R00660.
- H2O + Chitobiose => 2 N-Acetyl-D-glucosamine in the cytosol. chitobiose N-acetylglucosaminohydrolase (EC 3.2.1.52), encoded by BBR47_RS23555. KEGG R00022.
- Acetyl-CoA + D-Glucosamine1-phosphate => CoA + H+ + N-Acetyl-D-glucosamine1-phosphate in the cytosol. Acetyl-CoA:D-glucosamine-1-phosphate N-acetyltransferase (EC 2.3.1.157), encoded by BBR47_RS00650 and BBR47_RS07165. KEGG R05332.
- UTP + N-Acetyl-D-glucosamine1-phosphate <=> PPi + UDP-N-acetylglucosamine in the cytosol. UTP:N-acetyl-alpha-D-glucosamine-1-phosphate uridylyltransferase (EC 2.7.7.23), encoded by BBR47_RS00650 and BBR47_RS07165. KEGG R00416.
- H2O + UDP-N-acetylglucosamine => UDP + N-Acetyl-D-mannosamine in the cytosol. UDP-N-acetyl-D-glucosamine 2-epimerase (EC 3.2.1.183, 5.1.3.14), encoded by BBR47_RS27335. KEGG R00414.
- H2O + Phosphoenolpyruvate + N-Acetyl-D-mannosamine => Phosphate + Neu5Ac in the cytosol. phosphoenolpyruvate:N-acetyl-D-mannosamine C-(1-carboxyvinyl)transferase (phosphate-hydrolysing, 2-carboxy-2-oxoethyl-forming) (EC 2.5.1.56, 4.1.3.19), encoded by BBR47_RS26660. KEGG R01804.
- CTP + Neu5Ac => PPi + H+ + CMP-N-acetylneuraminate in the cytosol. CTP:N-acetylneuraminate cytidylyltransferase (EC 2.7.7.43), encoded by BBR47_RS26645 and BBR47_RS15015. KEGG R01117.
- ATP + N-Acetyl-D-mannosamine <=> ADP + H+ + N-Acetylmannosamine 6-phosphate in the cytosol. ATP:N-acyl-D-mannosamine 6-phosphotransferase (EC 2.7.1.60), encoded by BBR47_RS08915. KEGG R02705.
- UDP-N-acetylglucosamine <=> UDP-N-acetyl-D-galactosamine in the cytosol. UDP-N-acetyl-D-glucosamine 4-epimerase (EC 5.1.3.2, 5.1.3.7), encoded by BBR47_RS03175 and BBR47_RS26690 and BBR47_RS13960 and BBR47_RS09080 and BBR47_RS09065. KEGG R00418.
- UDP-N-acetylglucosamine <=> UDP-N-acetyl-D-mannosamine in the cytosol. UDP-N-acetyl-D-glucosamine 2-epimerase (EC 5.1.3.14), encoded by BBR47_RS27335. KEGG R00420.

Genes: BBR47_RS09050, BBR47_RS26645, BBR47_RS15015, BBR47_RS27335, BBR47_RS03175, BBR47_RS26690, BBR47_RS13960, BBR47_RS09080, BBR47_RS09065, BBR47_RS22490, BBR47_RS26660, BBR47_RS08915, BBR47_RS22820, BBR47_RS19815, BBR47_RS19210, BBR47_RS27165, BBR47_RS19205, BBR47_RS27435, BBR47_RS23555, BBR47_RS00650, BBR47_RS07165, BBR47_RS01665, BBR47_RS18955

Subsystem: Amino sugar and nucleotide sugar metabolism